AGORA2 Escherichia coli EPEC C342 62: Glutamate metabolism
Organism: Escherichia coli EPEC C342 62
13 reactions and 22 genes.

1. D-Glutamate hydro-lyase (cyclizing) (GLUHL)
   D-Glutamate <=> 5-Oxo-D-proline + Water  (cytosol)
   Genes: BE74_RS09305

2. glutamate racemase (GLUR), EC 5.1.1.3
   D-Glutamate <=> L-glutamate  (cytosol)
   Genes: 766166.3.4892.peg
   MetaNetX MNXR31606

3. 4-aminobutyrate transaminase (ABTAr), EC 2.6.1.19
   4-Aminobutanoate + 2-Oxoglutarate <=> L-glutamate + Succinic semialdehyde  (cytosol)
   Genes: BE74_RS15335 or BE74_RS08525
   MetaNetX MNXR30569

4. L-Alanine Transaminase (ALATA_L), EC 2.6.1.2
   2-Oxoglutarate + L-alanine <=> L-glutamate + Pyruvate  (cytosol)
   Genes: 766166.3.2831.peg
   Rhea 19456; KEGG R00258; MetaNetX MNXR95698

5. ATP:L-glutamate 1-phosphotransferase (G1PT)
   ATP + L-glutamate + proton <=> ADP + L-Glutamyl 1-phosphate  (cytosol)
   Genes: BE74_RS07120 or WP_000111269.1

6. Glutamine Synthetase (GLNS), EC 6.3.1.2
   ATP + L-glutamate + Ammonium => ADP + L-glutamine + proton + hydrogenphosphate  (cytosol)
   Genes: 766166.3.4781_18.peg
   Rhea 16172; KEGG R00253; MetaNetX MNXR100024

7. glutaminase (GLUN), EC 1.4.1.13, 1.4.7.1, 3.5.1.2, 3.5.1.38, 4.3.3.6, 6.3.4.2, 6.3.5.2, 6.3.5.4, 6.3.5.5
   L-glutamine + Water => L-glutamate + Ammonium  (cytosol)
   Genes: 766166.3.2049.peg or 766166.3.689.peg or 766166.3.690.peg
   Rhea 15892; KEGG R00256; MetaNetX MNXR100030

8. Glutamate Decarboxylase (GLUDC), EC 4.1.1.15
   L-glutamate + proton => 4-Aminobutanoate + Carbon dioxide  (cytosol)
   Genes: (BE74_RS04055 or BE74_RS14580) or (WP_000978617.1 or WP_001295380.1)
   Rhea 17788; KEGG R00261; MetaNetX MNXR95942

9. glutamate dehydrogenase (NADP) (GLUDy), EC 1.4.1.4
   L-glutamate + Water + Nicotinamide adenine dinucleotide phosphate <=> 2-Oxoglutarate + proton + Nicotinamide adenine dinucleotide phosphate - reduced + Ammonium  (cytosol)
   Genes: 766166.3.2273_8.peg
   MetaNetX MNXR82980

10. L-Glutamate:NADP+ oxidoreductase (transaminating) (GLUOX), EC 1.4.1.13
   2 L-glutamate + Nicotinamide adenine dinucleotide phosphate <=> 2-Oxoglutarate + L-glutamine + proton + Nicotinamide adenine dinucleotide phosphate - reduced  (cytosol)
   Genes: (BE74_RS05465 or BE74_RS09250) and BE74_RS05470
   MetaNetX MNXR31609

11. glutamate synthase (NADH2) (GLUSx), EC 1.4.1.13
   2-Oxoglutarate + L-glutamine + proton + Nicotinamide adenine dinucleotide - reduced => 2 L-glutamate + Nicotinamide adenine dinucleotide  (cytosol)
   Genes: 766166.3.4114_1.peg or 766166.3.4115_2.peg
   MetaNetX MNXR31608

12. 1-pyrroline-5-carboxylate dehydrogenase (P5CD), EC 1.5.1.12
   1-Pyrroline-5-carboxylate + 2 Water + Nicotinamide adenine dinucleotide => L-glutamate + proton + Nicotinamide adenine dinucleotide - reduced  (cytosol)
   Genes: BE74_RS16985
   MetaNetX MNXR69619

13. 1-pyrroline-5-carboxylate dehydrogenase (PUTA3), EC 1.5.1.12
   L-Glutamate 5-semialdehyde + Water + Nicotinamide adenine dinucleotide => L-glutamate + 2 proton + Nicotinamide adenine dinucleotide - reduced  (cytosol)
   Genes: BE74_RS16985
   MetaNetX MNXR32297